A KEGG organism pathway
Organism: Clostridium felsineum DSM 793 (Prokaryotes > Bacteria > Clostridia > Clostridium)
Projected from a reference pathway through KEGG orthologs, so not all of it need apply to this organism.

Reaction sequence 1:
1) Pyruvate => (S)-2-Acetolactate. (S)-2-Acetolactate + CO2 <=> 2 Pyruvate (R00226, EC 2.2.1.6). Catalysed by acetolactate synthase I/II/III large subunit: alsS (CLAUR_029280), ilvB_1 (CLAUR_029320), ilvB_2 (CLAUR_034820); acetolactate synthase I/III small subunit: CLAUR_029330, ilvH (CLAUR_034760).
2) (S)-2-Acetolactate <=> 3-Hydroxy-3-methyl-2-oxobutanoic acid (R05071, EC 1.1.1.86). Catalysed by ketol-acid reductoisomerase: ilvC (CLAUR_027210).
3) 3-Hydroxy-3-methyl-2-oxobutanoic acid => (R)-2,3-Dihydroxy-3-methylbutanoate. (R)-2,3-Dihydroxy-3-methylbutanoate + NADP+ <=> 3-Hydroxy-3-methyl-2-oxobutanoic acid + NADPH + H+ (R04440, EC 1.1.1.86). Catalysed by ketol-acid reductoisomerase: ilvC.
  Alternative to steps 2-3: (S)-2-Acetolactate => (R)-2,3-Dihydroxy-3-methylbutanoate. (R)-2,3-Dihydroxy-3-methylbutanoate + NADP+ <=> (S)-2-Acetolactate + NADPH + H+ (R04439, EC 1.1.1.86). Catalysed by ketol-acid reductoisomerase: ilvC.
4) (R)-2,3-Dihydroxy-3-methylbutanoate => 3-Methyl-2-oxobutanoic acid. (R)-2,3-Dihydroxy-3-methylbutanoate <=> 3-Methyl-2-oxobutanoic acid + H2O (R04441, EC 4.2.1.9). Catalysed by dihydroxy-acid dehydratase: ilvD (CLAUR_034810).
5) 3-Methyl-2-oxobutanoic acid <=> L-Valine. L-Valine + 2-Oxoglutarate <=> 3-Methyl-2-oxobutanoic acid + L-Glutamate (R01214, EC 2.6.1.42). Catalysed by branched-chain amino acid aminotransferase: dat_1 (CLAUR_009860), ilvE (CLAUR_019070).
6) New starting compound: 2-Oxobutanoate => (S)-2-Aceto-2-hydroxybutanoate. Pyruvate + 2-Oxobutanoate <=> (S)-2-Aceto-2-hydroxybutanoate + CO2 (R08648, EC 2.2.1.6). Catalysed by acetolactate synthase I/II/III large subunit: alsS, ilvB_1, ilvB_2; acetolactate synthase I/III small subunit: CLAUR_029330, ilvH.
7) (S)-2-Aceto-2-hydroxybutanoate <=> (R)-3-Hydroxy-3-methyl-2-oxopentanoate (R05069, EC 1.1.1.86). Catalysed by ketol-acid reductoisomerase: ilvC.
8) (R)-3-Hydroxy-3-methyl-2-oxopentanoate => (R)-2,3-Dihydroxy-3-methylpentanoate. (R)-2,3-Dihydroxy-3-methylpentanoate + NADP+ <=> (R)-3-Hydroxy-3-methyl-2-oxopentanoate + NADPH + H+ (R05068, EC 1.1.1.86). Catalysed by ketol-acid reductoisomerase: ilvC.
9) (R)-2,3-Dihydroxy-3-methylpentanoate => (S)-3-Methyl-2-oxopentanoic acid. (R)-2,3-Dihydroxy-3-methylpentanoate <=> (S)-3-Methyl-2-oxopentanoic acid + H2O (R05070, EC 4.2.1.9). Catalysed by dihydroxy-acid dehydratase: ilvD.
10) (S)-3-Methyl-2-oxopentanoic acid <=> L-Isoleucine. L-Isoleucine + 2-Oxoglutarate <=> (S)-3-Methyl-2-oxopentanoic acid + L-Glutamate (R02199, EC 2.6.1.42). Catalysed by branched-chain amino acid aminotransferase: dat_1, ilvE.

Reaction sequence 2:
1) L-Aspartate => 4-Phospho-L-aspartate. ATP + L-Aspartate <=> ADP + 4-Phospho-L-aspartate (R00480, EC 2.7.2.4). Catalysed by aspartate kinase: lysC (CLAUR_006930), yclM (CLAUR_024440).
2) 4-Phospho-L-aspartate => L-Aspartate 4-semialdehyde. L-Aspartate 4-semialdehyde + Orthophosphate + NADP+ <=> 4-Phospho-L-aspartate + NADPH + H+ (R02291, EC 1.2.1.11). Catalysed by aspartate-semialdehyde dehydrogenase: asd_1 (CLAUR_018730), asd_2 (CLAUR_027820).
3) L-Aspartate 4-semialdehyde => (2S,4S)-4-Hydroxy-2,3,4,5-tetrahydrodipicolinate. L-Aspartate 4-semialdehyde + Pyruvate <=> (2S,4S)-4-Hydroxy-2,3,4,5-tetrahydrodipicolinate + H2O (R10147, EC 4.3.3.7). Catalysed by 4-hydroxy-tetrahydrodipicolinate synthase: dapA_1 (CLAUR_000800), dapA_2 (CLAUR_029930).
4) (2S,4S)-4-Hydroxy-2,3,4,5-tetrahydrodipicolinate => 2,3,4,5-Tetrahydrodipicolinate. 2,3,4,5-Tetrahydrodipicolinate + NAD+ + H2O <=> (2S,4S)-4-Hydroxy-2,3,4,5-tetrahydrodipicolinate + NADH + H+ (R04198, EC 1.17.1.8). Catalysed by 4-hydroxy-tetrahydrodipicolinate reductase: dapB (CLAUR_000790). Alternatively: 2,3,4,5-Tetrahydrodipicolinate + NADP+ + H2O <=> (2S,4S)-4-Hydroxy-2,3,4,5-tetrahydrodipicolinate + NADPH + H+ (R04199, EC 1.17.1.8). Catalysed by 4-hydroxy-tetrahydrodipicolinate reductase: dapB.
5) 2,3,4,5-Tetrahydrodipicolinate => N-Succinyl-2-L-amino-6-oxoheptanedioate. Succinyl-CoA + 2,3,4,5-Tetrahydrodipicolinate + H2O <=> CoA + N-Succinyl-2-L-amino-6-oxoheptanedioate (R04365, EC 2.3.1.117). Catalysed by 2,3,4,5-tetrahydropyridine-2,6-dicarboxylate N-succinyltransferase: dapH_1 (CLAUR_000770).
6) N-Succinyl-2-L-amino-6-oxoheptanedioate => N-Succinyl-LL-2,6-diaminoheptanedioate. N-Succinyl-LL-2,6-diaminoheptanedioate + 2-Oxoglutarate <=> N-Succinyl-2-L-amino-6-oxoheptanedioate + L-Glutamate (R04475, EC 2.6.1.17). Catalysed by acetylornithine/N-succinyldiaminopimelate aminotransferase: argD (CLAUR_000700).
7) N-Succinyl-LL-2,6-diaminoheptanedioate => LL-2,6-Diaminoheptanedioate. N-Succinyl-LL-2,6-diaminoheptanedioate + H2O <=> Succinate + LL-2,6-Diaminoheptanedioate (R02734, EC 3.5.1.18). Catalysed by succinyl-diaminopimelate desuccinylase: CLAUR_040760.
8) LL-2,6-Diaminoheptanedioate <=> meso-2,6-Diaminoheptanedioate (R02735, EC 5.1.1.7). Catalysed by diaminopimelate epimerase: dapF (CLAUR_042740).
9) meso-2,6-Diaminoheptanedioate => L-Lysine. meso-2,6-Diaminoheptanedioate <=> L-Lysine + CO2 (R00451, EC 4.1.1.20). Catalysed by diaminopimelate decarboxylase: lysA (CLAUR_018100).

Reaction sequence 3 (genes listed for only part of it):
1) L-Aspartate => 4-Phospho-L-aspartate. Reaction R00480 (lysC, yclM), as in step 1 of reaction sequence 2.
2) 4-Phospho-L-aspartate => L-Aspartate 4-semialdehyde. Reaction R02291 (asd_1, asd_2), as in step 2 of reaction sequence 2.
3) L-Aspartate 4-semialdehyde => L-Homoserine. L-Homoserine + NAD+ <=> L-Aspartate 4-semialdehyde + NADH + H+ (R01773, EC 1.1.1.3). Catalysed by homoserine dehydrogenase: hom (CLAUR_013560). Alternatively: L-Homoserine + NADP+ <=> L-Aspartate 4-semialdehyde + NADPH + H+ (R01775, EC 1.1.1.3). Catalysed by homoserine dehydrogenase: hom.
4) L-Homoserine => O-Succinyl-L-homoserine. Succinyl-CoA + L-Homoserine <=> CoA + O-Succinyl-L-homoserine (R01777, EC 2.3.1.46). Catalysed by homoserine O-succinyltransferase/O-acetyltransferase: metAA (CLAUR_006780).
5) O-Succinyl-L-homoserine => L-Cystathionine. O-Succinyl-L-homoserine + L-Cysteine <=> L-Cystathionine + Succinate (R03260, EC 2.5.1.48). Catalysed by cystathionine gamma-synthase: mccB_2 (CLAUR_023120).
6) From the product of step 3: L-Homoserine => O-Phospho-L-homoserine. ATP + L-Homoserine <=> ADP + O-Phospho-L-homoserine (R01771, EC 2.7.1.39). Catalysed by homoserine kinase: thrB (CLAUR_011900).
7) O-Phospho-L-homoserine => L-Cystathionine. Reaction R13363. No gene is listed for this step.
8) L-Cystathionine => L-Homocysteine. L-Cystathionine + H2O <=> L-Homocysteine + Ammonia + Pyruvate (R01286, EC 4.4.1.13). Catalysed by cysteine-S-conjugate beta-lyase: mccB_1 (CLAUR_014280), metC (CLAUR_023110); cysteine-S-conjugate beta-lyase: patB (CLAUR_019500).
9) L-Homocysteine => L-Methionine. 5-Methyltetrahydrofolate + L-Homocysteine <=> Tetrahydrofolate + L-Methionine (R00946, EC 2.1.1.13). Catalysed by 5-methyltetrahydrofolate--homocysteine methyltransferase: metH (CLAUR_018410); methionine synthase / methylenetetrahydrofolate reductase (NADH): yitJ (CLAUR_024270).

Reaction sequence 4:
1) 5-Phospho-alpha-D-ribose 1-diphosphate => 1-(5-Phospho-D-ribosyl)-ATP. 1-(5-Phospho-D-ribosyl)-ATP + Diphosphate <=> ATP + 5-Phospho-alpha-D-ribose 1-diphosphate (R01071, EC 2.4.2.17). Catalysed by ATP phosphoribosyltransferase: hisG (CLAUR_014240); ATP phosphoribosyltransferase regulatory subunit: hisZ (CLAUR_014250).
2) 1-(5-Phospho-D-ribosyl)-ATP => Phosphoribosyl-AMP. 1-(5-Phospho-D-ribosyl)-ATP + H2O <=> Phosphoribosyl-AMP + Diphosphate (R04035, EC 3.6.1.31). Catalysed by phosphoribosyl-ATP pyrophosphohydrolase: hisE (CLAUR_014170).
3) Phosphoribosyl-AMP => 5-(5-Phospho-D-ribosylaminoformimino)-1-(5-phosphoribosyl)-imidazole-4-carboxamide. Phosphoribosyl-AMP + H2O <=> 5-(5-Phospho-D-ribosylaminoformimino)-1-(5-phosphoribosyl)-imidazole-4-carboxamide (R04037, EC 3.5.4.19). Catalysed by phosphoribosyl-AMP cyclohydrolase: hisI (CLAUR_014180).
4) 5-(5-Phospho-D-ribosylaminoformimino)-1-(5-phosphoribosyl)-imidazole-4-carboxamide <=> N-(5'-Phospho-D-1'-ribulosylformimino)-5-amino-1-(5''-phospho-D-ribosyl)-4-imidazolecarboxamide (R04640, EC 5.3.1.16). Catalysed by phosphoribosylformimino-5-aminoimidazole carboxamide ribotide isomerase: hisA (CLAUR_014200).
5) N-(5'-Phospho-D-1'-ribulosylformimino)-5-amino-1-(5''-phospho-D-ribosyl)-4-imidazolecarboxamide => D-erythro-1-(Imidazol-4-yl)glycerol 3-phosphate. N-(5'-Phospho-D-1'-ribulosylformimino)-5-amino-1-(5''-phospho-D-ribosyl)-4-imidazolecarboxamide + L-Glutamine <=> D-erythro-1-(Imidazol-4-yl)glycerol 3-phosphate + 1-(5'-Phosphoribosyl)-5-amino-4-imidazolecarboxamide + L-Glutamate (R04558, EC 4.3.2.10). Catalysed by imidazole glycerol-phosphate synthase subunit HisF: hisF (CLAUR_014190); imidazole glycerol-phosphate synthase subunit HisH: hisH (CLAUR_014210).
6) D-erythro-1-(Imidazol-4-yl)glycerol 3-phosphate => 3-(Imidazol-4-yl)-2-oxopropyl phosphate. D-erythro-1-(Imidazol-4-yl)glycerol 3-phosphate <=> 3-(Imidazol-4-yl)-2-oxopropyl phosphate + H2O (R03457, EC 4.2.1.19). Catalysed by imidazoleglycerol-phosphate dehydratase: hisB (CLAUR_014220).
7) 3-(Imidazol-4-yl)-2-oxopropyl phosphate => L-Histidinol phosphate. L-Histidinol phosphate + 2-Oxoglutarate <=> 3-(Imidazol-4-yl)-2-oxopropyl phosphate + L-Glutamate (R03243, EC 2.6.1.9). Catalysed by histidinol-phosphate aminotransferase: hisC (CLAUR_036570).
8) L-Histidinol phosphate => L-Histidinol. L-Histidinol phosphate + H2O <=> L-Histidinol + Orthophosphate (R03013, EC 3.1.3.15). Catalysed by histidinol-phosphatase (PHP family): hisK (CLAUR_040730).
9) L-Histidinol => L-Histidinal. L-Histidinol + NAD+ <=> L-Histidinal + NADH + H+ (R03012, EC 1.1.1.23). Catalysed by histidinol dehydrogenase: hisD (CLAUR_014230).
10) L-Histidinal => L-Histidine. L-Histidinal + H2O + NAD+ <=> L-Histidine + NADH + H+ (R01163, EC 1.1.1.23). Catalysed by histidinol dehydrogenase: hisD.

Reaction sequence 5:
1) Chorismate => Anthranilate. Chorismate + Ammonia <=> Anthranilate + Pyruvate + H2O (R00985, EC 4.1.3.27). Catalysed by anthranilate synthase component I: trpE (CLAUR_035010); anthranilate synthase component II: pabA (CLAUR_035020). Alternatively: Chorismate + L-Glutamine <=> Anthranilate + Pyruvate + L-Glutamate (R00986, EC 4.1.3.27). Catalysed by anthranilate synthase component I: trpE; anthranilate synthase component II: pabA.
2) Anthranilate => N-(5-Phospho-D-ribosyl)anthranilate. N-(5-Phospho-D-ribosyl)anthranilate + Diphosphate <=> Anthranilate + 5-Phospho-alpha-D-ribose 1-diphosphate (R01073, EC 2.4.2.18). Catalysed by anthranilate phosphoribosyltransferase: trpD (CLAUR_035030).
3) N-(5-Phospho-D-ribosyl)anthranilate <=> 1-(2-Carboxyphenylamino)-1-deoxy-D-ribulose 5-phosphate (R03509, EC 5.3.1.24). Catalysed by phosphoribosylanthranilate isomerase: trpF (CLAUR_035050).
4) 1-(2-Carboxyphenylamino)-1-deoxy-D-ribulose 5-phosphate => Indoleglycerol phosphate. 1-(2-Carboxyphenylamino)-1-deoxy-D-ribulose 5-phosphate <=> Indoleglycerol phosphate + CO2 + H2O (R03508, EC 4.1.1.48). Catalysed by indole-3-glycerol phosphate synthase: trpC (CLAUR_035040).
5) Indoleglycerol phosphate => L-Tryptophan. L-Serine + Indoleglycerol phosphate <=> L-Tryptophan + D-Glyceraldehyde 3-phosphate + H2O (R02722, EC 4.2.1.20). Catalysed by tryptophan synthase alpha chain: trpA (CLAUR_035070); tryptophan synthase beta chain: trpB (CLAUR_035060).

Reaction sequence 6:
1) Glycerone phosphate <=> D-Glyceraldehyde 3-phosphate. D-Glyceraldehyde 3-phosphate <=> Glycerone phosphate (R01015, EC 5.3.1.1). Catalysed by triosephosphate isomerase (TIM): tpiA (CLAUR_017090).
2) D-Glyceraldehyde 3-phosphate <=> 3-Phospho-D-glyceroyl phosphate. D-Glyceraldehyde 3-phosphate + Orthophosphate + NAD+ <=> 3-Phospho-D-glyceroyl phosphate + NADH + H+ (R01061, EC 1.2.1.12). Catalysed by glyceraldehyde 3-phosphate dehydrogenase (phosphorylating): gap (CLAUR_017110).
3) 3-Phospho-D-glyceroyl phosphate <=> 3-Phospho-D-glycerate. ATP + 3-Phospho-D-glycerate <=> ADP + 3-Phospho-D-glyceroyl phosphate (R01512, EC 2.7.2.3). Catalysed by phosphoglycerate kinase: pgk_tpi (CLAUR_017100).
4) 3-Phospho-D-glycerate <=> 2-Phospho-D-glycerate. 2-Phospho-D-glycerate <=> 3-Phospho-D-glycerate (R01518, EC 5.4.2.11, 5.4.2.12). Catalysed by 2,3-bisphosphoglycerate-dependent phosphoglycerate mutase: gpmA (CLAUR_040520); 2,3-bisphosphoglycerate-independent phosphoglycerate mutase: gpmI (CLAUR_017080).
5) 2-Phospho-D-glycerate <=> Phosphoenolpyruvate. 2-Phospho-D-glycerate <=> Phosphoenolpyruvate + H2O (R00658, EC 4.2.1.11). Catalysed by enolase 1/2/3: eno (CLAUR_017070).
6) Phosphoenolpyruvate => Pyruvate. ATP + Pyruvate <=> ADP + Phosphoenolpyruvate (R00200, EC 2.7.1.40). Catalysed by pyruvate kinase: pyk_1 (CLAUR_013160), pyk_2 (CLAUR_020930).

Reaction sequence 7:
1) L-Glutamate => N-Acetyl-L-glutamate. Acetyl-CoA + L-Glutamate <=> CoA + N-Acetyl-L-glutamate (R00259, EC 2.3.1.1). Catalysed by glutamate N-acetyltransferase / amino-acid N-acetyltransferase: argJ (CLAUR_000670), oat2 (CLAUR_036750).
2) N-Acetyl-L-glutamate => N-Acetyl-L-glutamate 5-phosphate. ATP + N-Acetyl-L-glutamate <=> ADP + N-Acetyl-L-glutamate 5-phosphate (R02649, EC 2.7.2.8). Catalysed by acetylglutamate kinase: argB (CLAUR_000690).
3) N-Acetyl-L-glutamate 5-phosphate => N-Acetyl-L-glutamate 5-semialdehyde. N-Acetyl-L-glutamate 5-semialdehyde + Orthophosphate + NADP+ <=> N-Acetyl-L-glutamate 5-phosphate + NADPH + H+ (R03443, EC 1.2.1.38). Catalysed by N-acetyl-gamma-glutamyl-phosphate reductase: argC (CLAUR_000680).
4) N-Acetyl-L-glutamate 5-semialdehyde => N-Acetylornithine. N-Acetylornithine + 2-Oxoglutarate <=> N-Acetyl-L-glutamate 5-semialdehyde + L-Glutamate (R02283, EC 2.6.1.11). Catalysed by acetylornithine/N-succinyldiaminopimelate aminotransferase: argD.
5) N-Acetylornithine => L-Ornithine. N-Acetylornithine + L-Glutamate <=> L-Ornithine + N-Acetyl-L-glutamate (R02282, EC 2.3.1.35). Catalysed by glutamate N-acetyltransferase / amino-acid N-acetyltransferase: argJ, oat2.

Reaction sequence 8:
1) D-Fructose 6-phosphate + D-Glyceraldehyde 3-phosphate <=> D-Erythrose 4-phosphate + D-Xylulose 5-phosphate (R01067, EC 2.2.1.1). Catalysed by transketolase: aptB_1 (CLAUR_007260), aptA_1 (CLAUR_007270), tkt_1 (CLAUR_010790), tkt_2 (CLAUR_014160), aptB_2 (CLAUR_022780), aptA_2 (CLAUR_022790).
2) D-Erythrose 4-phosphate + D-Fructose 6-phosphate <=> Sedoheptulose 7-phosphate + D-Glyceraldehyde 3-phosphate. Sedoheptulose 7-phosphate + D-Glyceraldehyde 3-phosphate <=> D-Erythrose 4-phosphate + D-Fructose 6-phosphate (R08575, EC 2.2.1.2). Catalysed by transaldolase: tal_1 (CLAUR_007240), tal_2 (CLAUR_010800), tal_3 (CLAUR_022770), tal_4 (CLAUR_043090).
3) Sedoheptulose 7-phosphate + D-Glyceraldehyde 3-phosphate <=> D-Ribose 5-phosphate + D-Xylulose 5-phosphate (R01641, EC 2.2.1.1). Catalysed by transketolase: aptB_1, aptA_1, tkt_1, tkt_2, aptB_2, aptA_2.
4) D-Xylulose 5-phosphate <=> D-Ribulose 5-phosphate. D-Ribulose 5-phosphate <=> D-Xylulose 5-phosphate (R01529, EC 5.1.3.1). Catalysed by ribulose-phosphate 3-epimerase: rpe_1 (CLAUR_007940), rpe_2 (CLAUR_022720).
5) D-Ribulose 5-phosphate <=> D-Ribose 5-phosphate. D-Ribose 5-phosphate <=> D-Ribulose 5-phosphate (R01056, EC 5.3.1.6). Catalysed by ribose 5-phosphate isomerase A: rpiA (CLAUR_016450); ribose 5-phosphate isomerase B: ywlF (CLAUR_016650), rpiB (CLAUR_037950).

Reaction sequence 9:
1) D-Ribulose 5-phosphate + Formaldehyde <=> D-arabino-Hex-3-ulose 6-phosphate (R05338, EC 4.1.2.43). Catalysed by 3-hexulose-6-phosphate synthase: hxlA (CLAUR_022850).
2) D-arabino-Hex-3-ulose 6-phosphate <=> D-Fructose 6-phosphate (R05339, EC 5.3.1.27). Catalysed by 6-phospho-3-hexuloisomerase: hxlB (CLAUR_022840).
3) D-Fructose 6-phosphate <=> D-Fructose 1,6-bisphosphate. ATP + D-Fructose 6-phosphate <=> ADP + D-Fructose 1,6-bisphosphate (R00756, EC 2.7.1.11). Catalysed by 6-phosphofructokinase 1: pfkA (CLAUR_020940).
4) D-Fructose 1,6-bisphosphate <=> D-Glyceraldehyde 3-phosphate. D-Fructose 1,6-bisphosphate <=> Glycerone phosphate + D-Glyceraldehyde 3-phosphate (R01068, EC 4.1.2.13). Catalysed by fructose-bisphosphate aldolase, class I: fda (CLAUR_047470); fructose-bisphosphate aldolase, class II: fba (CLAUR_015260).

Reaction sequence 10:
1) Oxaloacetate + Acetyl-CoA => Citrate. Citrate + CoA <=> Acetyl-CoA + H2O + Oxaloacetate (R00351, EC 2.3.3.3). Catalysed by citrate (Re)-synthase: CLAUR_013860.
2) Citrate => Isocitrate. Citrate <=> cis-Aconitate + H2O (R01325, EC 4.2.1.3). Catalysed by aconitate hydratase: leuC (CLAUR_013850). Then: Isocitrate <=> cis-Aconitate + H2O (R01900, EC 4.2.1.3). Catalysed by aconitate hydratase: leuC. Alternatively: Citrate <=> Isocitrate (R01324, EC 4.2.1.3). Catalysed by aconitate hydratase: leuC.
3) Isocitrate => 2-Oxoglutarate. Isocitrate + NAD+ <=> 2-Oxoglutarate + CO2 + NADH + H+ (R00709, EC 1.1.1.41). Catalysed by isocitrate dehydrogenase (NAD+): icd (CLAUR_013840).

Reaction sequence 11:
1) L-Glutamate => L-Glutamyl 5-phosphate. ATP + L-Glutamate <=> ADP + L-Glutamyl 5-phosphate (R00239, EC 2.7.2.11). Catalysed by glutamate 5-kinase: proB (CLAUR_033540).
2) L-Glutamyl 5-phosphate => L-Glutamate 5-semialdehyde. L-Glutamate 5-semialdehyde + Orthophosphate + NADP+ <=> L-Glutamyl 5-phosphate + NADPH + H+ (R03313, EC 1.2.1.41). Catalysed by glutamate-5-semialdehyde dehydrogenase: proA (CLAUR_033530).
3) L-Glutamate 5-semialdehyde => (S)-1-Pyrroline-5-carboxylate. L-Glutamate 5-semialdehyde <=> (S)-1-Pyrroline-5-carboxylate + H2O (R03314). Non-enzymatic.
4) (S)-1-Pyrroline-5-carboxylate => L-Proline. L-Proline + NADP+ <=> (S)-1-Pyrroline-5-carboxylate + NADPH + H+ (R01251, EC 1.5.1.2). Catalysed by pyrroline-5-carboxylate reductase: proC (CLAUR_033550).

Reaction sequence 12:
1) Carbamoyl phosphate + L-Ornithine => L-Citrulline. Carbamoyl phosphate + L-Ornithine <=> Orthophosphate + L-Citrulline (R01398, EC 2.1.3.3). Catalysed by ornithine carbamoyltransferase: argF (CLAUR_024010).
2) L-Citrulline + L-Aspartate => N-(L-Arginino)succinate. ATP + L-Citrulline + L-Aspartate <=> AMP + Diphosphate + N-(L-Arginino)succinate (R01954, EC 6.3.4.5). Catalysed by argininosuccinate synthase: argG (CLAUR_013830).
3) N-(L-Arginino)succinate => L-Arginine + Fumarate. N-(L-Arginino)succinate <=> Fumarate + L-Arginine (R01086, EC 4.3.2.1). Catalysed by argininosuccinate lyase: argH (CLAUR_013820).

Reaction sequence 13:
1) L-Serine => O-Acetyl-L-serine. L-Serine + Acetyl-CoA <=> O-Acetyl-L-serine + CoA (R00586, EC 2.3.1.30). Catalysed by serine O-acetyltransferase: cysE (CLAUR_017360).
2) O-Acetyl-L-serine + Hydrogen sulfide => L-Cysteine. O-Acetyl-L-serine + Hydrogen sulfide <=> L-Cysteine + Acetate (R00897, EC 2.5.1.47). Catalysed by cysteine synthase: cysK1 (CLAUR_009950), mccA (CLAUR_014270).

Reaction sequence 14 (genes listed for only part of it):
1) Phosphoenolpyruvate + D-Erythrose 4-phosphate => 2-Dehydro-3-deoxy-D-arabino-heptonate 7-phosphate. Phosphoenolpyruvate + D-Erythrose 4-phosphate + H2O <=> 2-Dehydro-3-deoxy-D-arabino-heptonate 7-phosphate + Orthophosphate (R01826, EC 2.5.1.54). Catalysed by 3-deoxy-7-phosphoheptulonate synthase: aroF (CLAUR_014610).
2) 2-Dehydro-3-deoxy-D-arabino-heptonate 7-phosphate => 3-Dehydroquinate. 2-Dehydro-3-deoxy-D-arabino-heptonate 7-phosphate <=> 3-Dehydroquinate + Orthophosphate (R03083, EC 4.2.3.4). Catalysed by 3-dehydroquinate synthase: aroB (CLAUR_014590).
3) 3-Dehydroquinate => 3-Dehydroshikimate. 3-Dehydroquinate <=> 3-Dehydroshikimate + H2O (R03084, EC 4.2.1.10). Catalysed by 3-dehydroquinate dehydratase I: aroD (CLAUR_040240).
4) 3-Dehydroshikimate => Shikimate. Reaction R02413. No gene is listed for this step.
5) Shikimate => Shikimate 3-phosphate. ATP + Shikimate <=> ADP + Shikimate 3-phosphate (R02412, EC 2.7.1.71). Catalysed by shikimate kinase: aroK (CLAUR_014550).
6) Shikimate 3-phosphate => 5-O-(1-Carboxyvinyl)-3-phosphoshikimate. Phosphoenolpyruvate + Shikimate 3-phosphate <=> Orthophosphate + 5-O-(1-Carboxyvinyl)-3-phosphoshikimate (R03460, EC 2.5.1.19). Catalysed by 3-phosphoshikimate 1-carboxyvinyltransferase: aroA (CLAUR_014580).
7) 5-O-(1-Carboxyvinyl)-3-phosphoshikimate => Chorismate. 5-O-(1-Carboxyvinyl)-3-phosphoshikimate <=> Chorismate + Orthophosphate (R01714, EC 4.2.3.5). Catalysed by chorismate synthase: aroC (CLAUR_014570).

Reaction sequence 15:
1) Chorismate <=> Prephenate (R01715, EC 5.4.99.5). Catalysed by chorismate mutase: CLAUR_011910.
2) Prephenate => Phenylpyruvate. Prephenate <=> Phenylpyruvate + H2O + CO2 (R01373, EC 4.2.1.51). Catalysed by prephenate dehydratase: pheA (CLAUR_025260).
3) Phenylpyruvate => L-Phenylalanine. L-Phenylalanine + 2-Oxoglutarate <=> Phenylpyruvate + L-Glutamate (R00694, EC 2.6.1.1, 2.6.1.9). Catalysed by aspartate aminotransferase: CLAUR_006840, CLAUR_013530; histidinol-phosphate aminotransferase: hisC; aspartate aminotransferase: aspC (CLAUR_038550).

Reaction sequence 16:
1) Chorismate => Prephenate. Reaction R01715 (CLAUR_011910), as in step 1 of reaction sequence 15.
2) Prephenate => 3-(4-Hydroxyphenyl)pyruvate. Prephenate + NAD+ <=> 3-(4-Hydroxyphenyl)pyruvate + CO2 + NADH + H+ (R01728, EC 1.3.1.12). Catalysed by prephenate dehydrogenase: tyrC (CLAUR_014600).
3) 3-(4-Hydroxyphenyl)pyruvate => L-Tyrosine. L-Tyrosine + 2-Oxoglutarate <=> 3-(4-Hydroxyphenyl)pyruvate + L-Glutamate (R00734, EC 2.6.1.1, 2.6.1.9). Catalysed by aspartate aminotransferase: CLAUR_006840, CLAUR_013530; histidinol-phosphate aminotransferase: hisC; aspartate aminotransferase: aspC.

Reaction sequence 17 (genes listed for only part of it):
1) Pyruvate => (R)-2-Methylmalate. Reaction R07399. No gene is listed for this step.
2) (R)-2-Methylmalate => 2-Methylmaleate. (R)-2-Methylmalate <=> 2-Methylmaleate + H2O (R03896, EC 4.2.1.35). Catalysed by 3-isopropylmalate/(R)-2-methylmalate dehydratase large subunit: dmdA (CLAUR_034780); 3-isopropylmalate/(R)-2-methylmalate dehydratase small subunit: dmdB (CLAUR_034790).
3) 2-Methylmaleate => D-erythro-3-Methylmalate. 2-Methylmaleate + H2O <=> D-erythro-3-Methylmalate (R03898, EC 4.2.1.35). Catalysed by 3-isopropylmalate/(R)-2-methylmalate dehydratase large subunit: dmdA; 3-isopropylmalate/(R)-2-methylmalate dehydratase small subunit: dmdB.
4) D-erythro-3-Methylmalate => 2-Oxobutanoate. 2-Oxobutanoate + CO2 + NADH + H+ <=> D-erythro-3-Methylmalate + NAD+ (R00994, EC 1.1.1.85). Catalysed by 3-isopropylmalate dehydrogenase: leuB (CLAUR_034800).

Reaction sequence 18 (genes listed for only part of it):
1) L-Methionine => S-Adenosyl-L-methionine. Orthophosphate + Diphosphate + S-Adenosyl-L-methionine <=> ATP + L-Methionine + H2O (R00177, EC 2.5.1.6). Catalysed by S-adenosylmethionine synthetase: metK (CLAUR_038230).
2) S-Adenosyl-L-methionine => S-Adenosyl-L-homocysteine. Reaction R10404. No gene is listed for this step.
3) S-Adenosyl-L-homocysteine => S-Ribosyl-L-homocysteine. S-Adenosyl-L-homocysteine + H2O <=> S-Ribosyl-L-homocysteine + Adenine (R00194, EC 3.2.2.9). Catalysed by adenosylhomocysteine nucleosidase: mtnN (CLAUR_008660).
4) S-Ribosyl-L-homocysteine => L-Homocysteine. S-Ribosyl-L-homocysteine <=> (S)-4,5-Dihydroxypentane-2,3-dione + L-Homocysteine (R01291, EC 4.4.1.21). Catalysed by S-ribosylhomocysteine lyase: luxS (CLAUR_037180).
5) L-Homocysteine => L-Cystathionine. Reaction R10305. No gene is listed for this step.
6) L-Cystathionine => L-Cysteine. Reaction R01001. No gene is listed for this step.

Reaction sequence 19 (genes listed for only part of it):
1) 3-Phospho-D-glycerate <=> 3-Phosphonooxypyruvate. 3-Phospho-D-glycerate + NAD+ <=> 3-Phosphonooxypyruvate + NADH + H+ (R01513, EC 1.1.1.95). Catalysed by D-3-phosphoglycerate dehydrogenase / 2-oxoglutarate reductase: CLAUR_027890.
2) 3-Phosphonooxypyruvate <=> O-Phospho-L-serine. Reaction R04173. No gene is listed for this step.
3) O-Phospho-L-serine => L-Serine. O-Phospho-L-serine + H2O <=> L-Serine + Orthophosphate (R00582, EC 3.1.3.3). Catalysed by phosphoserine phosphatase: pspA_2 (CLAUR_036740).

Further reactions:
  N-Acetyl-L-2-amino-6-oxopimelate => N6-Acetyl-LL-2,6-diaminoheptanedioate. N6-Acetyl-LL-2,6-diaminoheptanedioate + 2-Oxoglutarate <=> N-Acetyl-L-2-amino-6-oxopimelate + L-Glutamate (R04467, EC 2.6.1.-). Catalysed by aminotransferase: dapX_2 (CLAUR_023280).
  2,3,4,5-Tetrahydrodipicolinate => LL-2,6-Diaminoheptanedioate. LL-2,6-Diaminoheptanedioate + 2-Oxoglutarate <=> 2,3,4,5-Tetrahydrodipicolinate + L-Glutamate + H2O (R07613, EC 2.6.1.83). Catalysed by LL-diaminopimelate aminotransferase: dapL_2 (CLAUR_008090).
  L-Arginine => L-Ornithine + Urea. L-Arginine + H2O <=> L-Ornithine + Urea (R00551, EC 3.5.3.1). Catalysed by arginase: rocF (CLAUR_012910).
  O-Phospho-L-homoserine => L-Threonine. O-Phospho-L-homoserine + H2O <=> L-Threonine + Orthophosphate (R01466, EC 4.2.3.1). Catalysed by threonine synthase: thrC (CLAUR_013550).
  L-Arogenate => L-Phenylalanine. L-Arogenate <=> L-Phenylalanine + H2O + CO2 (R00691, EC 4.2.1.51). Catalysed by prephenate dehydratase: pheA.
  D-Ribose 5-phosphate => 5-Phospho-alpha-D-ribose 1-diphosphate. ATP + D-Ribose 5-phosphate <=> AMP + 5-Phospho-alpha-D-ribose 1-diphosphate (R01049, EC 2.7.6.1). Catalysed by ribose-phosphate pyrophosphokinase: prs_1 (CLAUR_015320), prs_2 (CLAUR_034190).
  Pyruvate => Oxaloacetate. ATP + Pyruvate + HCO3- <=> ADP + Orthophosphate + Oxaloacetate (R00344, EC 6.4.1.1). Catalysed by pyruvate carboxylase: pycA (CLAUR_042360).
  3-Methyl-2-oxobutanoic acid => alpha-Isopropylmalate. alpha-Isopropylmalate + CoA <=> Acetyl-CoA + 3-Methyl-2-oxobutanoic acid + H2O (R01213, EC 2.3.3.13). Catalysed by 2-isopropylmalate synthase: leuA (CLAUR_024540), cimA (CLAUR_034770).
  alpha-Isopropylmalate => (2R,3S)-3-Isopropylmalate. (2R,3S)-3-Isopropylmalate <=> alpha-Isopropylmalate (R10170, EC 4.2.1.33). Catalysed by 3-isopropylmalate/(R)-2-methylmalate dehydratase large subunit: dmdA; 3-isopropylmalate/(R)-2-methylmalate dehydratase small subunit: dmdB.
  (2R,3S)-3-Isopropylmalate => 4-Methyl-2-oxopentanoate. (2R,3S)-3-Isopropylmalate + NAD+ <=> 4-Methyl-2-oxopentanoate + CO2 + NADH + H+ (R10052, EC 1.1.1.85). Catalysed by 3-isopropylmalate dehydrogenase: leuB.
  L-Aspartate <=> Oxaloacetate. L-Aspartate + 2-Oxoglutarate <=> Oxaloacetate + L-Glutamate (R00355, EC 2.6.1.1). Catalysed by aspartate aminotransferase: CLAUR_006840, CLAUR_013530; aspartate aminotransferase: aspC.
  L-Aspartate => L-Asparagine. ATP + L-Aspartate + L-Glutamine + H2O <=> AMP + Diphosphate + L-Asparagine + L-Glutamate (R00578, EC 6.3.5.4). Catalysed by asparagine synthase (glutamine-hydrolysing): asnO_1 (CLAUR_010040).
  L-Glutamate => L-Glutamine. ATP + L-Glutamate + Ammonia <=> ADP + Orthophosphate + L-Glutamine (R00253, EC 6.3.1.2). Catalysed by glutamine synthetase: glnA (CLAUR_042380).
  L-Glutamine => L-Glutamate. 2 L-Glutamate + NADP+ <=> L-Glutamine + 2-Oxoglutarate + NADPH + H+ (R00114, EC 1.4.1.13). Catalysed by glutamate synthase (NADPH) large chain: gltB (CLAUR_008510); glutamate synthase (NADPH) small chain: gltD_1 (CLAUR_008500), gltD_2 (CLAUR_019100).
  L-Threonine <=> Glycine. L-Threonine <=> Glycine + Acetaldehyde (R00751, EC 4.1.2.48). Catalysed by threonine aldolase: ltaE (CLAUR_031670).
  Glycine <=> L-Serine. 5,10-Methylenetetrahydrofolate + Glycine + H2O <=> Tetrahydrofolate + L-Serine (R00945, EC 2.1.2.1). Catalysed by glycine hydroxymethyltransferase: glyA (CLAUR_002220).
  L-Serine => Pyruvate. L-Serine <=> Pyruvate + Ammonia (R00220, EC 4.3.1.17). Catalysed by L-serine dehydratase: sdhA (CLAUR_017510), sdhB (CLAUR_017520).
  (S)-1-Pyrroline-5-carboxylate => L-Proline. L-Proline + NAD+ <=> (S)-1-Pyrroline-5-carboxylate + NADH + H+ (R01248, EC 1.5.1.2). Catalysed by pyrroline-5-carboxylate reductase: proC.
  O-Phospho-L-serine => L-Cysteine. O-Phospho-L-serine + Hydrogen sulfide <=> L-Cysteine + Orthophosphate (R07274, EC 2.5.1.47). Catalysed by cysteine synthase: cysK1, mccA.
  L-Histidinol => L-Histidine. L-Histidinol + 2 NAD+ + H2O <=> L-Histidine + 2 NADH + 2 H+ (R01158, EC 1.1.1.23). Catalysed by histidinol dehydrogenase: hisD.
  L-Leucine <=> 4-Methyl-2-oxopentanoate. L-Leucine + 2-Oxoglutarate <=> 4-Methyl-2-oxopentanoate + L-Glutamate (R01090, EC 2.6.1.42). Catalysed by branched-chain amino acid aminotransferase: dat_1, ilvE.

The pathway described above: Biosynthesis of amino acids - Clostridium felsineum DSM 793
KEGG pathway caun01230
Class: Pathway map

Modules complete in this genome:
  Lysine biosynthesis, DAP aminotransferase pathway, aspartate => lysine (M00527)
  Valine/isoleucine biosynthesis, pyruvate => valine / 2-oxobutanoate => isoleucine (M00019)
  Cysteine biosynthesis, serine => cysteine (M00021)
  Tryptophan biosynthesis, chorismate => tryptophan (M00023)
  Histidine biosynthesis, PRPP => histidine (M00026)
  Ornithine biosynthesis, glutamate => ornithine (M00028)
  Formaldehyde assimilation, ribulose monophosphate pathway (M00345)
  Citrate cycle, first carbon oxidation, oxaloacetate => 2-oxoglutarate (M00010)
  Glycolysis, core module involving three-carbon compounds (M00002)
  PRPP biosynthesis, ribose-5P => PRPP (M00005)
  Pentose phosphate pathway, non-oxidative phase, fructose-6P => ribose-5P (M00007)
  Proline biosynthesis, glutamate => proline (M00015)
  Lysine biosynthesis, succinyl-DAP pathway, aspartate => lysine (M00016)
  Methionine biosynthesis, aspartate => homoserine => methionine (M00017)
  Threonine biosynthesis, aspartate => homoserine => threonine (M00018)
  Pentose phosphate pathway, archaea, fructose-6P => ribose-5P (M00580)
  Leucine biosynthesis, 2-oxoisovalerate => 2-oxoisocaproate (M00432)
  Arginine biosynthesis, ornithine => arginine (M00844)
